One subsystem of MGYG000314960.gff (ParkinsonLab/ChickenGIT_modeling), a genome-scale metabolic model of an organism or community that the file does not name: 5 reactions and 3 genes.

1. dTTP:alpha-D-glucose-1-phosphate thymidylyltransferase, EC 2.7.7.24
   Glucose-1-phosphate + TTP <-> PPi + dTDPglucose  (cytosol)
   Genes: MGYG000314960_10_30768_29917

2. dTDPglucose 4,6-hydro-lyase, EC 4.2.1.46
   dTDPglucose -> H2O + dTDP-4-oxo-6-deoxy-D-glucose  (cytosol)
   Genes: MGYG000314960_10_29885_28884

3. dTDP-4-acetamido-4,6-dideoxy-D-glucose:2-oxoglutarate aminotransferase, EC 2.6.1.33
   H+ + 2-Oxoglutarate + CoA + dTDP-4-acetamido-4,6-dideoxy-D-glucose <-> L-Glutamate + Acetyl-CoA + dTDP-4-oxo-6-deoxy-D-glucose  (cytosol)
   Genes: MGYG000314960_10_28844_27777

4. dTDP-4-amino-4,6-dideoxy-D-glucose:2-oxoglutarate aminotransferase, EC 2.6.1.33
   2-Oxoglutarate + dTDP-4-amino-4,6-dideoxy-D-glucose <-> L-Glutamate + dTDP-4-oxo-6-deoxy-D-glucose  (cytosol)
   Genes: MGYG000314960_10_28844_27777

5. dTDP-4-amino-4,6-dideoxy-D-galactose:2-oxoglutarate aminotransferase, EC 2.6.1.33
   2-Oxoglutarate + dTDP-4-amino-4,6-dideoxy-D-galactose <-> L-Glutamate + dTDP-4-oxo-6-deoxy-D-glucose  (cytosol)
   Genes: MGYG000314960_10_28844_27777

Subsystem: dTDP-N-acetylviosamine biosynthesis